One subsystem of AAA278I18 (celawson87/reverseEcology), a genome-scale metabolic model of an organism or community that the file does not name: 12 reactions and 2 genes.
The model file names no subsystems; reactions are grouped by the subsystem or pathway that their identifiers have in BiGG, VMH, KEGG or MetaCyc, so a group may be only a fragment of its pathway.

1. (S)-3-Hydroxytetradecanoyl-CoA hydro-lyase, EC 4.2.1.17, 4.2.1.74
   (S)-3-Hydroxytetradecanoyl-CoA <=> (2E)-Tetradecenoyl-CoA + H2O  (cytosol)
   Genes: AAA278I18_CDS_1336

2. Lauroyl-CoA:acetyl-CoA C-acyltransferase, EC 2.3.1.16
   Lauroyl-CoA + Acetyl-CoA <=> CoA + 3-Oxotetradecanoyl-CoA  (cytosol)
   Genes: AAA278I18_CDS_1317

3. (S)-Hydroxydecanoyl-CoA hydro-lyase, EC 4.2.1.17, 4.2.1.74
   (S)-Hydroxydecanoyl-CoA <=> H2O + (2E)-Decenoyl-CoA  (cytosol)
   Genes: AAA278I18_CDS_1336

4. (S)-3-Hydroxydodecanoyl-CoA hydro-lyase, EC 4.2.1.17, 4.2.1.74
   (S)-3-Hydroxydodecanoyl-CoA <=> H2O + (2E)-Dodecenoyl-CoA  (cytosol)
   Genes: AAA278I18_CDS_1336

5. Hexanoyl-CoA:acetyl-CoA C-acyltransferase, EC 2.3.1.16
   Hexanoyl-CoA + Acetyl-CoA <=> CoA + 3-Oxooctanoyl-CoA  (cytosol)
   Genes: AAA278I18_CDS_1317

6. (S)-Hydroxyhexanoyl-CoA hydro-lyase, EC 4.2.1.-, 4.2.1.17, 4.2.1.74
   (S)-Hydroxyhexanoyl-CoA <=> H2O + (2E)-Hexenoyl-CoA  (cytosol)
   Genes: AAA278I18_CDS_1336

7. myristoyl-CoA:acetylCoA C-myristoyltransferase, EC 2.3.1.155, 2.3.1.16
   Acetyl-CoA + Myristoyl-CoA <=> 3-Oxopalmitoyl-CoA + CoA  (cytosol)
   Genes: AAA278I18_CDS_1317

8. Acetyl-CoA:acetyl-CoA C-acetyltransferase, EC 2.3.1.16, 2.3.1.9
   Butyryl-CoA + Acetyl-CoA <=> CoA + 3-Oxohexanoyl-CoA  (cytosol)
   Genes: AAA278I18_CDS_1317

9. (S)-3-Hydroxyhexadecanoyl-CoA hydro-lyase, EC 4.2.1.17, 4.2.1.74
   (S)-3-Hydroxyhexadecanoyl-CoA <=> H2O + (2E)-Hexadecenoyl-CoA  (cytosol)
   Genes: AAA278I18_CDS_1336

10. Decanoyl-CoA:acetyl-CoA C-acyltransferase, EC 2.3.1.16
   Decanoyl-CoA + Acetyl-CoA <=> 3-Oxododecanoyl-CoA + CoA  (cytosol)
   Genes: AAA278I18_CDS_1317

11. (S)-Hydroxyoctanoyl-CoA hydro-lyase, EC 4.2.1.17, 4.2.1.74
   (S)-Hydroxyoctanoyl-CoA <=> H2O + (2E)-Octenoyl-CoA  (cytosol)
   Genes: AAA278I18_CDS_1336

12. Octanoyl-CoA:acetyl-CoA C-acyltransferase, EC 2.3.1.16
   Octanoyl-CoA + Acetyl-CoA <=> CoA + 3-Oxodecanoyl-CoA  (cytosol)
   Genes: AAA278I18_CDS_1317

Genes: AAA278I18_CDS_1336, AAA278I18_CDS_1317

Subsystem: Fatty acid elongation